One subsystem of Psychrobacter_sp_S23_bc19_testmultiplegenomes (TheMEMOLab/SalmonMicrobialGenomeAtlas_SMGA), a genome-scale metabolic model of an organism or community that the file does not name: 3 reactions and 5 genes.

reaction | equation | compartment | EC | gene rule | PMID
Superoxide Dismutase | 2 H+ + 2 superoxide → Hydrogen peroxide + O2 | cytosol | 1.15.1.1 | Psychrobacter_sp._S23_bc19__testmultiplegenomes.RAST.CDS.468 or Psychrobacter_sp._S23_bc19__testmultiplegenomes.RAST.CDS.65 | -
hydrogen peroxide reductase (thioredoxin) | Hydrogen peroxide + Reduced thioredoxin → 2 H2O + Oxidized thioredoxin | cytosol | 1.11.1.15, 1.11.1.16 | Psychrobacter_sp._S23_bc19__testmultiplegenomes.RAST.CDS.784 | -
Hydrogen-Peroxide:Hydrogen-Peroxide Oxidoreductase Ec:1.11.1.6 | 2 Hydrogen peroxide → 2 H2O + O2 | cytosol | - | Psychrobacter_sp._S23_bc19__testmultiplegenomes.RAST.CDS.1049 or Psychrobacter_sp._S23_bc19__testmultiplegenomes.RAST.CDS.2148 | -

Genes: Psychrobacter_sp._S23_bc19__testmultiplegenomes.RAST.CDS.468, Psychrobacter_sp._S23_bc19__testmultiplegenomes.RAST.CDS.65, Psychrobacter_sp._S23_bc19__testmultiplegenomes.RAST.CDS.784, Psychrobacter_sp._S23_bc19__testmultiplegenomes.RAST.CDS.1049, Psychrobacter_sp._S23_bc19__testmultiplegenomes.RAST.CDS.2148

Subsystem: ROS detoxification